# Metabolic pathways - Bordetella pseudohinzii (part 4 of 8)
KEGG pathway bpdz01100
Organism: Bordetella pseudohinzii (Prokaryotes > Bacteria > Betaproteobacteria > Bordetella)
Genes are placed on KEGG's reference pathway by orthology. The organism may not use every step.

## KDO2-lipid A biosynthesis, Raetz pathway, LpxL-LpxM type (module M00060, partly present)
(4) UDP-2,3-bis(3-hydroxytetradecanoyl)glucosamine <=> Lipid X. UDP-2,3-bis(3-hydroxytetradecanoyl)glucosamine + H2O <=> UMP + Lipid X (R04549, EC 3.6.1.54). Catalysed by UDP-2,3-diacylglucosamine hydrolase: BBN53_15635.
(5) UDP-2,3-bis(3-hydroxytetradecanoyl)glucosamine + Lipid X <=> Lipid A disaccharide. UDP-2,3-bis(3-hydroxytetradecanoyl)glucosamine + Lipid X <=> UDP + Lipid A disaccharide (R04606, EC 2.4.1.182). Catalysed by lipid-A-disaccharide synthase: BBN53_09095.
(6) Lipid A disaccharide <=> 2,3,2'3'-Tetrakis(3-hydroxytetradecanoyl)-D-glucosaminyl-1,6-beta-D-glucosamine 1,4'-bisphosphate. ATP + Lipid A disaccharide <=> ADP + 2,3,2'3'-Tetrakis(3-hydroxytetradecanoyl)-D-glucosaminyl-1,6-beta-D-glucosamine 1,4'-bisphosphate (R04657, EC 2.7.1.130). Catalysed by tetraacyldisaccharide 4'-kinase: BBN53_07870.
(7) 2,3,2'3'-Tetrakis(3-hydroxytetradecanoyl)-D-glucosaminyl-1,6-beta-D-glucosamine 1,4'-bisphosphate <=> 3-Deoxy-D-manno-octulosonyl-lipid IV(A). 2,3,2'3'-Tetrakis(3-hydroxytetradecanoyl)-D-glucosaminyl-1,6-beta-D-glucosamine 1,4'-bisphosphate + CMP-3-deoxy-D-manno-octulosonate <=> 3-Deoxy-D-manno-octulosonyl-lipid IV(A) + CMP (R04658, EC 2.4.99.12). Catalysed by 3-deoxy-D-manno-octulosonic-acid transferase: BBN53_19955.
(8) 3-Deoxy-D-manno-octulosonyl-lipid IV(A) <=> KDO2-lipid IVA. 3-Deoxy-D-manno-octulosonyl-lipid IV(A) + CMP-3-deoxy-D-manno-octulosonate <=> KDO2-lipid IVA + CMP (R05074, EC 2.4.99.13). Catalysed by 3-deoxy-D-manno-octulosonic-acid transferase: BBN53_19955.
(9) KDO2-lipid IVA <=> Lauroyl-KDO2-lipid IV(A). Dodecanoyl-[acyl-carrier protein] + KDO2-lipid IVA <=> Lauroyl-KDO2-lipid IV(A) + Acyl-carrier protein (R05146, EC 2.3.1.241). Catalysed by Kdo2-lipid IVA lauroyltransferase/acyltransferase: BBN53_19805, BBN53_19810.
(10) Lauroyl-KDO2-lipid IV(A) <=> KDO2-lipid A. Reaction R05075. No gene is listed for this step.

## Dicarboxylate-hydroxybutyrate cycle (module M00374, partly present)
(1) Acetyl-CoA <=> Pyruvate. Reaction R01196. No gene is listed for this step.
(2) Pyruvate <=> Phosphoenolpyruvate. ATP + Pyruvate + H2O <=> AMP + Phosphoenolpyruvate + Orthophosphate (R00199, EC 2.7.9.2). Catalysed by pyruvate, water dikinase: BBN53_09120.
(3) Phosphoenolpyruvate <=> Oxaloacetate. Orthophosphate + Oxaloacetate <=> H2O + Phosphoenolpyruvate + CO2 (R00345, EC 4.1.1.31). Catalysed by phosphoenolpyruvate carboxylase: BBN53_19060.
(4) Oxaloacetate <=> (S)-Malate. Reaction R00342 (BBN53_06255), as in step 10 of module M00009.
(5) (S)-Malate <=> Fumarate. Reaction R01082 (BBN53_03940, BBN53_13210, BBN53_13215, BBN53_04015), as in step 9 of module M00009.
(6) Fumarate <=> Succinate. Reaction R02164 (BBN53_06275, BBN53_06280, BBN53_06265, BBN53_06270), as in step 8 of module M00009.
(7) Succinate <=> Succinyl-CoA. Reaction R00405 (BBN53_13015, BBN53_13020), as in step 7 of module M00009.
(8) Succinyl-CoA <=> Succinate semialdehyde. Reaction R09280. No gene is listed for this step.
(9) Succinate semialdehyde <=> 4-Hydroxybutanoic acid. Reaction R09281. No gene is listed for this step.
(10) 4-Hydroxybutanoic acid <=> 4-Hydroxybutyryl-CoA. Reaction R09279. No gene is listed for this step.
(11) 4-Hydroxybutyryl-CoA <=> Crotonoyl-CoA. Reaction R10782. No gene is listed for this step.
(12) Crotonoyl-CoA <=> (S)-3-Hydroxybutanoyl-CoA. Reaction R03026 (BBN53_01415, BBN53_17985, BBN53_10115, BBN53_15480), as in step 26 of module M00087.
(13) (S)-3-Hydroxybutanoyl-CoA <=> Acetoacetyl-CoA. Reaction R01975 (BBN53_10115, BBN53_15480, BBN53_09490, BBN53_15490), as in step 27 of module M00087.
(14) Acetoacetyl-CoA <=> Acetyl-CoA. Reaction R00238 (BBN53_00340, BBN53_05065, BBN53_10120, BBN53_15475, BBN53_11460, BBN53_13590, BBN53_15495), as in step 28 of module M00087.

## Methionine biosynthesis, aspartate => homoserine => methionine (module M00017, partly present)
(1) L-Aspartate <=> 4-Phospho-L-aspartate. Reaction R00480 (BBN53_15600), as in step 1 of module M00016.
(2) 4-Phospho-L-aspartate <=> L-Aspartate 4-semialdehyde. Reaction R02291 (BBN53_12820), as in step 2 of module M00016.
(3) L-Aspartate 4-semialdehyde <=> L-Homoserine. Reaction R01773 (BBN53_07430), as in step 3 of module M00018. Alternatively: Reaction R01775 (BBN53_07430), as in step 3 of module M00018.
(4) L-Homoserine <=> O-Succinyl-L-homoserine. Succinyl-CoA + L-Homoserine <=> CoA + O-Succinyl-L-homoserine (R01777, EC 2.3.1.46). Catalysed by homoserine O-acetyltransferase/O-succinyltransferase: BBN53_01630.
(5) O-Succinyl-L-homoserine <=> L-Cystathionine. Reaction R03260. No gene is listed for this step.
(6) From the product of step 3: L-Homoserine <=> O-Phospho-L-homoserine. Reaction R01771 (BBN53_12905), as in step 4 of module M00018.
(7) O-Phospho-L-homoserine <=> L-Cystathionine. Reaction R13363. No gene is listed for this step.
(8) L-Cystathionine <=> L-Homocysteine. L-Cystathionine + H2O <=> L-Homocysteine + Ammonia + Pyruvate (R01286, EC 4.4.1.13). Catalysed by cysteine-S-conjugate beta-lyase: BBN53_00370.
(9) L-Homocysteine <=> L-Methionine. 5-Methyltetrahydrofolate + L-Homocysteine <=> Tetrahydrofolate + L-Methionine (R00946, EC 2.1.1.13). Catalysed by 5-methyltetrahydrofolate--homocysteine methyltransferase: BBN53_02160. Alternatively: 5-Methyltetrahydropteroyltri-L-glutamate + L-Homocysteine <=> Tetrahydropteroyltri-L-glutamate + L-Methionine (R04405, EC 2.1.1.14). Catalysed by 5-methyltetrahydropteroyltriglutamate--homocysteine methyltransferase: BBN53_01060, BBN53_13030.

## Photorespiration (module M00532, partly present)
(1) D-Ribulose 1,5-bisphosphate <=> 2-Phosphoglycolate + 3-Phospho-D-glycerate. Reaction R03140. No gene is listed for this step.
(2) 2-Phosphoglycolate <=> Glycolate. 2-Phosphoglycolate + H2O <=> Glycolate + Orthophosphate (R01334, EC 3.1.3.18). Catalysed by phosphoglycolate phosphatase: BBN53_01355, BBN53_05895, BBN53_19470.
(3) Glycolate + Oxygen <=> Glyoxylate + Hydrogen peroxide (R00475, EC 1.1.3.15). Catalysed by glycolate dehydrogenase FAD-linked subunit: BBN53_07480; glycolate dehydrogenase FAD-binding subunit: BBN53_07485; glycolate dehydrogenase iron-sulfur subunit: BBN53_07490.
(4) Hydrogen peroxide => Oxygen. 2 Hydrogen peroxide <=> Oxygen + 2 H2O (R00009, EC 1.11.1.6). Catalysed by catalase: BBN53_00935, BBN53_10040.
(5) From the product of step 3: Glyoxylate + L-Glutamate <=> 2-Oxoglutarate + Glycine. Glycine + 2-Oxoglutarate <=> Glyoxylate + L-Glutamate (R00372, EC 2.6.1.44, 2.6.1.-). Catalysed by alanine-glyoxylate transaminase / serine-glyoxylate transaminase / serine-pyruvate transaminase: BBN53_17320; 2-aminoadipate transaminase: BBN53_19540, BBN53_20055.
  Alternative to step 5: Glyoxylate <=> Glycine. L-Alanine + Glyoxylate <=> Pyruvate + Glycine (R00369, EC 2.6.1.44, 2.6.1.-). Catalysed by alanine-glyoxylate transaminase / serine-glyoxylate transaminase / serine-pyruvate transaminase: BBN53_17320; 2-aminoadipate transaminase: BBN53_19540, BBN53_20055.
(6) Glycine <=> L-Serine. 5,10-Methylenetetrahydrofolate + Glycine + H2O <=> Tetrahydrofolate + L-Serine (R00945, EC 2.1.2.1). Catalysed by glycine hydroxymethyltransferase: glyA (BBN53_02750).
(7) L-Serine + Glyoxylate <=> Hydroxypyruvate + Glycine (R00588, EC 2.6.1.45). Catalysed by alanine-glyoxylate transaminase / serine-glyoxylate transaminase / serine-pyruvate transaminase: BBN53_17320.
(8) Hydroxypyruvate <=> D-Glycerate. D-Glycerate + NAD+ <=> Hydroxypyruvate + NADH + H+ (R01388, EC 1.1.1.26, 1.1.1.81). Catalysed by glyoxylate reductase: BBN53_16490; glyoxylate/hydroxypyruvate reductase: BBN53_07205, BBN53_16040, BBN53_18470. Alternatively: D-Glycerate + NADP+ <=> Hydroxypyruvate + NADPH + H+ (R01392, EC 1.1.1.79, 1.1.1.81). Catalysed by glyoxylate/hydroxypyruvate reductase: BBN53_07205, BBN53_16040, BBN53_18470.
(9) D-Glycerate <=> 3-Phospho-D-glycerate. Reaction R01514. No gene is listed for this step.
(10) From the product of step 7: Glycine <=> Ammonia. Reaction R01221 (BBN53_18275, BBN53_06335, BBN53_08665, BBN53_10880, gcvT, BBN53_18280), as in step 4 of module M00621.

## Pimeloyl-ACP biosynthesis, BioC-BioH pathway, malonyl-ACP => pimeloyl-ACP (module M00572, partly present)
(1) Malonyl-[acyl-carrier protein] <=> Malonyl-[acp] methyl ester. S-Adenosyl-L-methionine + Malonyl-[acyl-carrier protein] <=> S-Adenosyl-L-homocysteine + Malonyl-[acp] methyl ester (R09543, EC 2.1.1.197). Catalysed by malonyl-CoA O-methyltransferase: BBN53_19340.
(2) Malonyl-[acp] methyl ester <=> 3-Ketoglutaryl-[acp] methyl ester. Malonyl-[acp] methyl ester + Malonyl-[acyl-carrier protein] <=> 3-Ketoglutaryl-[acp] methyl ester + CO2 + Acyl-carrier protein (R10115, EC 2.3.1.179). Catalysed by 3-oxoacyl-[acyl-carrier-protein] synthase II: BBN53_05960.
(3) 3-Ketoglutaryl-[acp] methyl ester <=> 3-Hydroxyglutaryl-[acp] methyl ester. 3-Ketoglutaryl-[acp] methyl ester + NADPH + H+ <=> 3-Hydroxyglutaryl-[acp] methyl ester + NADP+ (R10116, EC 1.1.1.100). Catalysed by 3-oxoacyl-[acyl-carrier protein] reductase: fabG, BBN53_06540, BBN53_11670, BBN53_13140, BBN53_15015, BBN53_15360, BBN53_16290, BBN53_17450, BBN53_18300, BBN53_18545, BBN53_19080, BBN53_19435.
(4) 3-Hydroxyglutaryl-[acp] methyl ester <=> Enoylglutaryl-[acp] methyl ester. 3-Hydroxyglutaryl-[acp] methyl ester <=> Enoylglutaryl-[acp] methyl ester + H2O (R10117, EC 4.2.1.59). Catalysed by 3-hydroxyacyl-[acyl-carrier-protein] dehydratase: BBN53_09085.
(5) Enoylglutaryl-[acp] methyl ester <=> Glutaryl-[acp] methyl ester. Enoylglutaryl-[acp] methyl ester + NADPH + H+ <=> Glutaryl-[acp] methyl ester + NADP+ (R10118, EC 1.3.1.10). Catalysed by enoyl-[acyl-carrier protein] reductase I: BBN53_02965, BBN53_14340.
(6) Glutaryl-[acp] methyl ester <=> 3-Ketopimeloyl-[acp] methyl ester. Glutaryl-[acp] methyl ester + Malonyl-[acyl-carrier protein] <=> 3-Ketopimeloyl-[acp] methyl ester + CO2 + Acyl-carrier protein (R10119, EC 2.3.1.179). Catalysed by 3-oxoacyl-[acyl-carrier-protein] synthase II: BBN53_05960.
(7) 3-Ketopimeloyl-[acp] methyl ester <=> 3-Hydroxypimeloyl-[acp] methyl ester. 3-Ketopimeloyl-[acp] methyl ester + NADPH + H+ <=> 3-Hydroxypimeloyl-[acp] methyl ester + NADP+ (R10120, EC 1.1.1.100). Catalysed by 3-oxoacyl-[acyl-carrier protein] reductase: fabG, BBN53_06540, BBN53_11670, BBN53_13140, BBN53_15015, BBN53_15360, BBN53_16290, BBN53_17450, BBN53_18300, BBN53_18545, BBN53_19080, BBN53_19435.
(8) 3-Hydroxypimeloyl-[acp] methyl ester <=> Enoylpimeloyl-[acp] methyl ester. 3-Hydroxypimeloyl-[acp] methyl ester <=> Enoylpimeloyl-[acp] methyl ester + H2O (R10121, EC 4.2.1.59). Catalysed by 3-hydroxyacyl-[acyl-carrier-protein] dehydratase: BBN53_09085.
(9) Enoylpimeloyl-[acp] methyl ester <=> Pimeloyl-[acyl-carrier protein] methyl ester. Enoylpimeloyl-[acp] methyl ester + NADPH + H+ <=> Pimeloyl-[acyl-carrier protein] methyl ester + NADP+ (R10122, EC 1.3.1.10). Catalysed by enoyl-[acyl-carrier protein] reductase I: BBN53_02965, BBN53_14340.
(10) Pimeloyl-[acyl-carrier protein] methyl ester <=> Pimeloyl-[acyl-carrier protein]. Reaction R09725. No gene is listed for this step.

## Riboflavin biosynthesis, plants and bacteria, GTP => riboflavin/FMN/FAD (module M00125, partly present)
(1) GTP <=> 2,5-Diamino-6-(5-phospho-D-ribosylamino)pyrimidin-4(3H)-one. GTP + 4 H2O <=> Formate + 2,5-Diamino-6-(5-phospho-D-ribosylamino)pyrimidin-4(3H)-one + 2 Orthophosphate (R00425, EC 3.5.4.25). Catalysed by 3,4-dihydroxy 2-butanone 4-phosphate synthase / GTP cyclohydrolase II: BBN53_17875.
(2) 2,5-Diamino-6-(5-phospho-D-ribosylamino)pyrimidin-4(3H)-one <=> 5-Amino-6-(5'-phosphoribosylamino)uracil. 2,5-Diamino-6-(5-phospho-D-ribosylamino)pyrimidin-4(3H)-one + H2O <=> 5-Amino-6-(5'-phosphoribosylamino)uracil + Ammonia (R03459, EC 3.5.4.26). Catalysed by diaminohydroxyphosphoribosylaminopyrimidine deaminase / 5-amino-6-(5-phosphoribosylamino)uracil reductase: BBN53_02770.
(3) 5-Amino-6-(5'-phosphoribosylamino)uracil <=> 5-Amino-6-(5'-phospho-D-ribitylamino)uracil. 5-Amino-6-(5'-phospho-D-ribitylamino)uracil + NADP+ <=> 5-Amino-6-(5'-phosphoribosylamino)uracil + NADPH + H+ (R03458, EC 1.1.1.193). Catalysed by diaminohydroxyphosphoribosylaminopyrimidine deaminase / 5-amino-6-(5-phosphoribosylamino)uracil reductase: BBN53_02770.
(4) 5-Amino-6-(5'-phospho-D-ribitylamino)uracil <=> 5-Amino-6-(1-D-ribitylamino)uracil. Reaction R07280. No gene is listed for this step.
(5) New starting compound: D-Ribulose 5-phosphate <=> L-3,4-Dihydroxybutan-2-one 4-phosphate. D-Ribulose 5-phosphate <=> L-3,4-Dihydroxybutan-2-one 4-phosphate + Formate (R07281, EC 4.1.99.12). Catalysed by 3,4-dihydroxy 2-butanone 4-phosphate synthase: BBN53_00230; 3,4-dihydroxy 2-butanone 4-phosphate synthase / GTP cyclohydrolase II: BBN53_17875.
(6) 5-Amino-6-(1-D-ribitylamino)uracil + L-3,4-Dihydroxybutan-2-one 4-phosphate <=> 6,7-Dimethyl-8-(D-ribityl)lumazine. 5-Amino-6-(1-D-ribitylamino)uracil + L-3,4-Dihydroxybutan-2-one 4-phosphate <=> 6,7-Dimethyl-8-(D-ribityl)lumazine + 2 H2O + Orthophosphate (R04457, EC 2.5.1.78). Catalysed by 6,7-dimethyl-8-ribityllumazine synthase: BBN53_17870.
(7) 6,7-Dimethyl-8-(D-ribityl)lumazine <=> Riboflavin. 2 6,7-Dimethyl-8-(D-ribityl)lumazine <=> Riboflavin + 5-Amino-6-(1-D-ribitylamino)uracil (R00066, EC 2.5.1.9). Catalysed by riboflavin synthase: BBN53_02775.
(8) Riboflavin <=> FMN. ATP + Riboflavin <=> ADP + FMN (R00549, EC 2.7.1.26). Catalysed by riboflavin kinase / FMN adenylyltransferase: BBN53_12615.
(9) FMN <=> FAD. ATP + FMN <=> Diphosphate + FAD (R00161, EC 2.7.7.2). Catalysed by riboflavin kinase / FMN adenylyltransferase: BBN53_12615.

## Glycolysis (Embden-Meyerhof pathway), glucose => pyruvate (module M00001, partly present)
(1) alpha-D-Glucose <=> alpha-D-Glucose 6-phosphate. Reaction R01786 or R02189 or R09085. No gene is listed for this step.
(2) alpha-D-Glucose 6-phosphate <=> D-Fructose 6-phosphate (R13199, EC 5.3.1.9). Catalysed by glucose-6-phosphate isomerase: BBN53_18150.
(3) D-Fructose 6-phosphate <=> D-Fructose 1,6-bisphosphate. Reaction R00756 or R05805. No gene is listed for this step.
(4) D-Fructose 1,6-bisphosphate <=> Glycerone phosphate + D-Glyceraldehyde 3-phosphate. Reaction R01068 (BBN53_14135), as in step 7 of module M00003.
(5) Glycerone phosphate <=> D-Glyceraldehyde 3-phosphate. Reaction R01015 (BBN53_16345), as in step 6 of module M00003.
(6) D-Glyceraldehyde 3-phosphate <=> 3-Phospho-D-glyceroyl phosphate. Reaction R01061 (BBN53_14355), as in step 5 of module M00003.
(7) 3-Phospho-D-glyceroyl phosphate <=> 3-Phospho-D-glycerate. Reaction R01512 (BBN53_14350), as in step 4 of module M00003.
(8) 3-Phospho-D-glycerate <=> 2-Phospho-D-glycerate. Reaction R01518 (gpmA, BBN53_13950), as in step 3 of module M00003.
(9) 2-Phospho-D-glycerate <=> Phosphoenolpyruvate. Reaction R00658 (BBN53_06185), as in step 2 of module M00003.
(10) Phosphoenolpyruvate <=> Pyruvate. ATP + Pyruvate <=> ADP + Phosphoenolpyruvate (R00200, EC 2.7.1.40). Catalysed by pyruvate kinase: BBN53_03865.

## C5 isoprenoid biosynthesis, non-mevalonate pathway (module M00096, partly present)
(1) D-Glyceraldehyde 3-phosphate + Pyruvate <=> 1-Deoxy-D-xylulose 5-phosphate. Pyruvate + D-Glyceraldehyde 3-phosphate <=> 1-Deoxy-D-xylulose 5-phosphate + CO2 (R05636, EC 2.2.1.7). Catalysed by 1-deoxy-D-xylulose-5-phosphate synthase: BBN53_07360.
(2) 1-Deoxy-D-xylulose 5-phosphate <=> 2-C-Methyl-D-erythritol 4-phosphate. 2-C-Methyl-D-erythritol 4-phosphate + NADP+ <=> 1-Deoxy-D-xylulose 5-phosphate + NADPH + H+ (R05688, EC 1.1.1.267). Catalysed by 1-deoxy-D-xylulose-5-phosphate reductoisomerase: BBN53_09060.
(3) 2-C-Methyl-D-erythritol 4-phosphate <=> 4-(Cytidine 5'-diphospho)-2-C-methyl-D-erythritol. 2-C-Methyl-D-erythritol 4-phosphate + CTP <=> 4-(Cytidine 5'-diphospho)-2-C-methyl-D-erythritol + Diphosphate (R05633, EC 2.7.7.60). Catalysed by 2-C-methyl-D-erythritol 4-phosphate cytidylyltransferase: BBN53_05650.
(4) 4-(Cytidine 5'-diphospho)-2-C-methyl-D-erythritol <=> 2-Phospho-4-(cytidine 5'-diphospho)-2-C-methyl-D-erythritol. 4-(Cytidine 5'-diphospho)-2-C-methyl-D-erythritol + ATP <=> 2-Phospho-4-(cytidine 5'-diphospho)-2-C-methyl-D-erythritol + ADP (R05634, EC 2.7.1.148). Catalysed by 4-diphosphocytidyl-2-C-methyl-D-erythritol kinase: BBN53_18060.
(5) 2-Phospho-4-(cytidine 5'-diphospho)-2-C-methyl-D-erythritol <=> 2-C-Methyl-D-erythritol 2,4-cyclodiphosphate. 2-Phospho-4-(cytidine 5'-diphospho)-2-C-methyl-D-erythritol <=> 2-C-Methyl-D-erythritol 2,4-cyclodiphosphate + CMP (R05637, EC 4.6.1.12). Catalysed by 2-C-methyl-D-erythritol 2,4-cyclodiphosphate synthase: BBN53_05655.
(6) 2-C-Methyl-D-erythritol 2,4-cyclodiphosphate <=> 1-Hydroxy-2-methyl-2-butenyl 4-diphosphate. 2-C-Methyl-D-erythritol 2,4-cyclodiphosphate + 2 Reduced ferredoxin <=> 1-Hydroxy-2-methyl-2-butenyl 4-diphosphate + H2O + 2 Oxidized ferredoxin (R08689, EC 1.17.7.1). Catalysed by (E)-4-hydroxy-3-methylbut-2-enyl-diphosphate synthase: BBN53_05355. Alternatively: 1-Hydroxy-2-methyl-2-butenyl 4-diphosphate + H2O + Oxidized flavodoxin <=> 2-C-Methyl-D-erythritol 2,4-cyclodiphosphate + Reduced flavodoxin (R10859, EC 1.17.7.3). Catalysed by (E)-4-hydroxy-3-methylbut-2-enyl-diphosphate synthase: BBN53_05355.
(7) 1-Hydroxy-2-methyl-2-butenyl 4-diphosphate <=> Isopentenyl diphosphate. 1-Hydroxy-2-methyl-2-butenyl 4-diphosphate + 2 Reduced ferredoxin + 2 H+ <=> Isopentenyl diphosphate + 2 Oxidized ferredoxin + H2O (R05884, EC 1.17.7.4). Catalysed by 4-hydroxy-3-methylbut-2-en-1-yl diphosphate reductase: BBN53_14955.
(8) Isopentenyl diphosphate <=> Dimethylallyl diphosphate. Reaction R01123. No gene is listed for this step.

## Lysine degradation, bacteria, L-lysine => glutarate => succinate/acetyl-CoA (module M00957, partly present)
(1) L-Lysine <=> 5-Aminopentanamide. Reaction R00449. No gene is listed for this step.
(2) 5-Aminopentanamide <=> 5-Aminopentanoate. Reaction R02273. No gene is listed for this step.
(3) 5-Aminopentanoate <=> 5-Oxopentanoate. 5-Aminopentanoate + 2-Oxoglutarate <=> 5-Oxopentanoate + L-Glutamate (R02274, EC 2.6.1.48). Catalysed by 4-aminobutyrate aminotransferase / (S)-3-amino-2-methylpropionate transaminase / 5-aminovalerate transaminase: BBN53_07235.
(4) 5-Oxopentanoate <=> Glutarate. 5-Oxopentanoate + NAD+ + H2O <=> Glutarate + NADH + H+ (R02401, EC 1.2.1.20). Catalysed by succinate-semialdehyde dehydrogenase / glutarate-semialdehyde dehydrogenase: BBN53_06550, gabD, BBN53_20485.
(5) Glutarate + 2-Oxoglutarate <=> (S)-2-Hydroxyglutarate + Succinate. Glutarate + 2-Oxoglutarate + Oxygen <=> (S)-2-Hydroxyglutarate + Succinate + CO2 (R12216, EC 1.14.11.64). Catalysed by glutarate dioxygenase: BBN53_03650.
(6) (S)-2-Hydroxyglutarate <=> 2-Oxoglutarate. Reaction R12217. No gene is listed for this step.
(7) From the product of step 4: Glutarate <=> Glutaryl-CoA. Glutarate + Succinyl-CoA <=> Glutaryl-CoA + Succinate (R13035, EC 2.8.3.-). Catalysed by glutaryl-CoA transferase: BBN53_01570, BBN53_13450.
(8) Glutaryl-CoA <=> Crotonoyl-CoA. Glutaryl-CoA + Electron-transferring flavoprotein <=> Crotonoyl-CoA + Reduced electron-transferring flavoprotein + CO2 (R02488, EC 1.3.8.6). Catalysed by glutaryl-CoA dehydrogenase: BBN53_14080.
(9) Crotonoyl-CoA <=> (S)-3-Hydroxybutanoyl-CoA. Reaction R03026 (BBN53_01415, BBN53_17985, BBN53_10115, BBN53_15480), as in step 26 of module M00087.
(10) (S)-3-Hydroxybutanoyl-CoA <=> Acetoacetyl-CoA. Reaction R01975 (BBN53_10115, BBN53_15480, BBN53_09490, BBN53_15490), as in step 27 of module M00087.
(11) Acetoacetyl-CoA <=> Acetyl-CoA. Reaction R00238 (BBN53_00340, BBN53_05065, BBN53_10120, BBN53_15475, BBN53_11460, BBN53_13590, BBN53_15495), as in step 28 of module M00087.

## Phenylacetate degradation, phenylaxetate => acetyl-CoA/succinyl-CoA (module M00878, partly present)
(1) Phenylacetic acid <=> Phenylacetyl-CoA. ATP + Phenylacetic acid + CoA <=> AMP + Diphosphate + Phenylacetyl-CoA (R02539, EC 6.2.1.30). Catalysed by phenylacetate-CoA ligase: BBN53_06855.
(2) Phenylacetyl-CoA <=> 2-(1,2-Epoxy-1,2-dihydrophenyl)acetyl-CoA. Phenylacetyl-CoA + Oxygen + NADPH + H+ <=> 2-(1,2-Epoxy-1,2-dihydrophenyl)acetyl-CoA + H2O + NADP+ (R09838, EC 1.14.13.149). Catalysed by ring-1,2-phenylacetyl-CoA epoxidase subunit PaaA: BBN53_06815; ring-1,2-phenylacetyl-CoA epoxidase subunit PaaB: BBN53_06820; ring-1,2-phenylacetyl-CoA epoxidase subunit PaaC: BBN53_06825; ring-1,2-phenylacetyl-CoA epoxidase subunit PaaD: BBN53_06830; ring-1,2-phenylacetyl-CoA epoxidase subunit PaaE: BBN53_06835.
(3) 2-(1,2-Epoxy-1,2-dihydrophenyl)acetyl-CoA <=> 2-Oxepin-2(3H)-ylideneacetyl-CoA (R09837, EC 5.3.3.18). Catalysed by 2-(1,2-epoxy-1,2-dihydrophenyl)acetyl-CoA isomerase: BBN53_06845, BBN53_12400.
(4) 2-Oxepin-2(3H)-ylideneacetyl-CoA <=> 3-Oxo-5,6-dehydrosuberyl-CoA semialdehyde. Reaction R09836. No gene is listed for this step.
(5) 3-Oxo-5,6-dehydrosuberyl-CoA semialdehyde <=> 3-Oxo-5,6-dehydrosuberyl-CoA. Reaction R09820. No gene is listed for this step.
(6) 3-Oxo-5,6-dehydrosuberyl-CoA <=> 5-Carboxy-2-pentenoyl-CoA. 3-Oxo-5,6-dehydrosuberyl-CoA + CoA <=> 5-Carboxy-2-pentenoyl-CoA + Acetyl-CoA (R09839, EC 2.3.1.223). Catalysed by 2-(1,2-epoxy-1,2-dihydrophenyl)acetyl-CoA isomerase: BBN53_06845, BBN53_12400.
(7) 5-Carboxy-2-pentenoyl-CoA <=> (3S)-3-Hydroxyadipyl-CoA. 5-Carboxy-2-pentenoyl-CoA + H2O <=> (3S)-3-Hydroxyadipyl-CoA (R06942, EC 4.2.1.17). Catalysed by enoyl-CoA hydratase: BBN53_01415; 3-hydroxyacyl-CoA dehydrogenase / enoyl-CoA hydratase / 3-hydroxybutyryl-CoA epimerase: BBN53_10115, BBN53_15480.
(8) (3S)-3-Hydroxyadipyl-CoA <=> 3-Oxoadipyl-CoA. (3S)-3-Hydroxyadipyl-CoA + NAD+ <=> 3-Oxoadipyl-CoA + NADH + H+ (R06941, EC 1.1.1.157, 1.1.1.35). Catalysed by 3-hydroxybutyryl-CoA dehydrogenase: BBN53_01575, BBN53_08210, BBN53_19070, BBN53_19415; 3-hydroxyacyl-CoA dehydrogenase / enoyl-CoA hydratase / 3-hydroxybutyryl-CoA epimerase: BBN53_10115, BBN53_15480.
(9) 3-Oxoadipyl-CoA <=> Succinyl-CoA. Succinyl-CoA + Acetyl-CoA <=> CoA + 3-Oxoadipyl-CoA (R00829, EC 2.3.1.16). Catalysed by acetyl-CoA acyltransferase: BBN53_11460, BBN53_13590, BBN53_15495.

## De novo pyrimidine biosynthesis, glutamine (+ PRPP) => UMP (module M00051, partly present)
(1) L-Glutamine <=> Carbamoyl phosphate. 2 ATP + L-Glutamine + HCO3- + H2O <=> 2 ADP + Orthophosphate + L-Glutamate + Carbamoyl phosphate (R00575, EC 6.3.5.5). Catalysed by carbamoyl-phosphate synthase large subunit: BBN53_13965; carbamoyl-phosphate synthase small subunit: BBN53_13970.
(2) Carbamoyl phosphate <=> N-Carbamoyl-L-aspartate. Carbamoyl phosphate + L-Aspartate <=> Orthophosphate + N-Carbamoyl-L-aspartate (R01397, EC 2.1.3.2). Catalysed by aspartate carbamoyltransferase catalytic subunit: BBN53_13075.
(3) N-Carbamoyl-L-aspartate <=> (S)-Dihydroorotate. (S)-Dihydroorotate + H2O <=> N-Carbamoyl-L-aspartate (R01993, EC 3.5.2.3). Catalysed by dihydroorotase: BBN53_02455, BBN53_03290.
(4) (S)-Dihydroorotate <=> Orotate. (S)-Dihydroorotate + Quinone <=> Orotate + Hydroquinone (R01868, EC 1.3.5.2). Catalysed by dihydroorotate dehydrogenase: BBN53_16915.
(5) Orotate + 5-Phospho-alpha-D-ribose 1-diphosphate <=> Orotidine 5'-phosphate. Orotidine 5'-phosphate + Diphosphate <=> Orotate + 5-Phospho-alpha-D-ribose 1-diphosphate (R01870, EC 2.4.2.10). Catalysed by orotate phosphoribosyltransferase: BBN53_01670.
(6) Orotidine 5'-phosphate <=> UMP. Orotidine 5'-phosphate <=> UMP + CO2 (R00965, EC 4.1.1.23). Catalysed by orotidine-5'-phosphate decarboxylase: BBN53_17845.

## Trans-cinnamate degradation, trans-cinnamate => acetyl-CoA (module M00545, partly present)
(1) trans-Cinnamate <=> cis-3-(3-Carboxyethenyl)-3,5-cyclohexadiene-1,2-diol. trans-Cinnamate + Oxygen + NADH + H+ <=> cis-3-(3-Carboxyethenyl)-3,5-cyclohexadiene-1,2-diol + NAD+ (R06783, EC 1.14.12.19). Catalysed by 3-phenylpropionate/trans-cinnamate dioxygenase ferredoxin reductase component: BBN53_00985, BBN53_13235, BBN53_16475, BBN53_17790; 3-phenylpropionate/trans-cinnamate dioxygenase ferredoxin component: BBN53_17785.
(2) cis-3-(3-Carboxyethenyl)-3,5-cyclohexadiene-1,2-diol <=> trans-2,3-Dihydroxycinnamate. Reaction R06785. No gene is listed for this step.
(3) From the substrate of step 1: trans-Cinnamate <=> trans-3-Hydroxycinnamate. Reaction R06781. No gene is listed for this step.
(4) trans-3-Hydroxycinnamate <=> trans-2,3-Dihydroxycinnamate. trans-3-Hydroxycinnamate + Oxygen + NADH + H+ <=> trans-2,3-Dihydroxycinnamate + H2O + NAD+ (R06787, EC 1.14.13.127). Catalysed by 3-(3-hydroxy-phenyl)propionate hydroxylase: BBN53_01195, BBN53_18085.
(5) trans-2,3-Dihydroxycinnamate <=> 2-Hydroxy-6-ketononatrienedioate. Reaction R06788. No gene is listed for this step.
(6) 2-Hydroxy-6-ketononatrienedioate <=> 2-Hydroxy-2,4-pentadienoate. 2-Hydroxy-6-ketononatrienedioate + H2O <=> 2-Hydroxy-2,4-pentadienoate + Fumarate (R06789, EC 3.7.1.14). Catalysed by 2-hydroxy-6-oxonona-2,4-dienedioate hydrolase: BBN53_03665.
(7) 2-Hydroxy-2,4-pentadienoate <=> 4-Hydroxy-2-oxopentanoate. 2-Hydroxy-2,4-pentadienoate + H2O <=> 4-Hydroxy-2-oxopentanoate (R02601, EC 4.2.1.80). Catalysed by 2-keto-4-pentenoate hydratase: BBN53_03690.
(8) 4-Hydroxy-2-oxopentanoate <=> Acetaldehyde. Acetaldehyde + Pyruvate <=> 4-Hydroxy-2-oxopentanoate (R00750, EC 4.1.3.39). Catalysed by 4-hydroxy 2-oxovalerate aldolase: BBN53_03700.
(9) Acetaldehyde <=> Acetyl-CoA. Acetaldehyde + CoA + NAD+ <=> Acetyl-CoA + NADH + H+ (R00228, EC 1.2.1.10). Catalysed by acetaldehyde dehydrogenase: BBN53_03695.

## NAD biosynthesis, tryptophan => quinolinate => NAD (module M00912, partly present)
(1) L-Tryptophan <=> L-Formylkynurenine. L-Tryptophan + Oxygen <=> L-Formylkynurenine (R00678, EC 1.13.11.11). Catalysed by tryptophan 2,3-dioxygenase: BBN53_14975.
(2) L-Formylkynurenine <=> L-Kynurenine. L-Formylkynurenine + H2O <=> Formate + L-Kynurenine (R01959, EC 3.5.1.9). Catalysed by arylformamidase: BBN53_02330; arylformamidase: BBN53_14970.
(3) L-Kynurenine <=> 3-Hydroxy-L-kynurenine. Reaction R01960. No gene is listed for this step.
(4) 3-Hydroxy-L-kynurenine <=> 3-Hydroxyanthranilate. 3-Hydroxy-L-kynurenine + H2O <=> 3-Hydroxyanthranilate + L-Alanine (R02668, EC 3.7.1.3). Catalysed by kynureninase: BBN53_19490.
(5) 3-Hydroxyanthranilate <=> 2-Amino-3-carboxymuconate semialdehyde. Reaction R02665. No gene is listed for this step.
(6) 2-Amino-3-carboxymuconate semialdehyde <=> Quinolinate. Quinolinate + H2O <=> 2-Amino-3-carboxymuconate semialdehyde (R04293). Non-enzymatic.
(7) Quinolinate <=> Nicotinate D-ribonucleotide. Nicotinate D-ribonucleotide + Diphosphate + CO2 <=> Quinolinate + 5-Phospho-alpha-D-ribose 1-diphosphate (R03348, EC 2.4.2.19). Catalysed by nicotinate-nucleotide pyrophosphorylase (carboxylating): BBN53_02950.
(8) Nicotinate D-ribonucleotide <=> Deamino-NAD+. ATP + Nicotinate D-ribonucleotide <=> Diphosphate + Deamino-NAD+ (R03005, EC 2.7.7.18). Catalysed by nicotinate-nucleotide adenylyltransferase: BBN53_07175.
(9) Deamino-NAD+ <=> NAD+. ATP + Deamino-NAD+ + L-Glutamine + H2O <=> AMP + Diphosphate + NAD+ + L-Glutamate (R00257, EC 6.3.5.1). Catalysed by NAD+ synthase (glutamine-hydrolysing): BBN53_08535.

## Thiamine biosynthesis, prokaryotes, AIR (+ DXP/tyrosine) => TMP/TPP (module M00127, partly present)
(1) Sulfur-carrier protein <=> Adenylyl-[sulfur-carrier protein]. Reaction R07459. No gene is listed for this step.
(2) Adenylyl-[sulfur-carrier protein] <=> Thiocarboxy-[sulfur-carrier protein]. Reaction R07461. No gene is listed for this step.
(3) New starting compound: L-Tyrosine <=> Iminoglycine. Reaction R10246. No gene is listed for this step.
(4) 1-Deoxy-D-xylulose 5-phosphate + Iminoglycine + Thiocarboxy-[sulfur-carrier protein] <=> 2-[(2R,5Z)-2-Carboxy-4-methylthiazol-5(2H)-ylidene]ethyl phosphate. 1-Deoxy-D-xylulose 5-phosphate + Iminoglycine + Thiocarboxy-[sulfur-carrier protein] <=> 2-[(2R,5Z)-2-Carboxy-4-methylthiazol-5(2H)-ylidene]ethyl phosphate + Sulfur-carrier protein + 2 H2O (R10247, EC 2.8.1.10). Catalysed by thiazole synthase: BBN53_02145.
(5) 2-[(2R,5Z)-2-Carboxy-4-methylthiazol-5(2H)-ylidene]ethyl phosphate <=> 2-(2-Carboxy-4-methylthiazol-5-yl)ethyl phosphate. Reaction R09977. No gene is listed for this step.
(6) New starting compound: Aminoimidazole ribotide <=> 4-Amino-2-methyl-5-(phosphooxymethyl)pyrimidine. Aminoimidazole ribotide + S-Adenosyl-L-methionine <=> 4-Amino-2-methyl-5-(phosphooxymethyl)pyrimidine + 5'-Deoxyadenosine + L-Methionine + Formate + CO (R03472, EC 4.1.99.17). Catalysed by phosphomethylpyrimidine synthase: BBN53_19250.
(7) 4-Amino-2-methyl-5-(phosphooxymethyl)pyrimidine <=> 4-Amino-5-hydroxymethyl-2-methylpyrimidine diphosphate. ATP + 4-Amino-2-methyl-5-(phosphooxymethyl)pyrimidine <=> ADP + 4-Amino-5-hydroxymethyl-2-methylpyrimidine diphosphate (R04509, EC 2.7.4.7). Catalysed by hydroxymethylpyrimidine/phosphomethylpyrimidine kinase: BBN53_02140, BBN53_02430.
(8) 4-Amino-5-hydroxymethyl-2-methylpyrimidine diphosphate + 2-(2-Carboxy-4-methylthiazol-5-yl)ethyl phosphate <=> Thiamin monophosphate. 4-Amino-5-hydroxymethyl-2-methylpyrimidine diphosphate + 2-(2-Carboxy-4-methylthiazol-5-yl)ethyl phosphate <=> Thiamin monophosphate + Diphosphate + CO2 (R10712, EC 2.5.1.3). Catalysed by thiamine-phosphate pyrophosphorylase: BBN53_02425.
(9) Thiamin monophosphate <=> Thiamin diphosphate. ATP + Thiamin monophosphate <=> ADP + Thiamin diphosphate (R00617, EC 2.7.4.16). Catalysed by thiamine-monophosphate kinase: BBN53_17860.

## Leucine degradation, leucine => acetoacetate + acetyl-CoA (module M00036, partly present)
(1) L-Leucine <=> 4-Methyl-2-oxopentanoate. L-Leucine + 2-Oxoglutarate <=> 4-Methyl-2-oxopentanoate + L-Glutamate (R01090, EC 2.6.1.42). Catalysed by branched-chain amino acid aminotransferase: BBN53_04450.
(2) 4-Methyl-2-oxopentanoate + Enzyme N6-(lipoyl)lysine => [Dihydrolipoyllysine-residue (2-methylpropanoyl)transferase] S-(3-methylbutanoyl)dihydrolipoyllysine. Reaction R07601 then R07602. No gene is listed for this step.
(3) [Dihydrolipoyllysine-residue (2-methylpropanoyl)transferase] S-(3-methylbutanoyl)dihydrolipoyllysine <=> 3-Methylbutanoyl-CoA + Enzyme N6-(dihydrolipoyl)lysine. Reaction R04097. No gene is listed for this step.
